pentose phosphate pathway (partial) in an organism or community that the file does not name
Subsystem of B_producta (DriesClose/Validation-PaRMMoSaHN), a genome-scale metabolic model of an organism or community that the file does not name. It holds 10 reactions and 1 gene.

- D-Ribulose5-phosphate ⇌ D-Xylulose5-phosphate in the cytosol. D-Ribulose-5-phosphate 3-epimerase (EC 5.1.3.1), encoded by OCPOBL_02120.
- D-fructose-6-phosphate + Glyceraldehyde3-phosphate ⇌ D-Xylulose5-phosphate + D-Erythrose4-phosphate in the cytosol. D-Fructose 6-phosphate:D-glyceraldehyde-3-phosphate glycolaldehyde transferase (EC 2.2.1.1), no gene assigned.
- Glyceraldehyde3-phosphate + Sedoheptulose7-phosphate ⇌ ribose-5-phosphate + D-Xylulose5-phosphate in the cytosol. Sedoheptulose-7-phosphate:D-glyceraldehyde-3-phosphate glycolaldehyde transferase (EC 2.2.1.1), no gene assigned.
- ribose-5-phosphate + Aminofructose 6-phosphate ⇌ Sedoheptulose7-phosphate + Iminoerythrose 4-phosphate in the cytosol. sedoheptulose-7-phosphate:D-glyceraldehyde-3-phosphate glycolaldehydetransferase (EC 2.2.1.1), no gene assigned.
- TPP + Sedoheptulose7-phosphate ⇌ ribose-5-phosphate + 2-(1,2-Dihydroxyethyl)-TPP in the cytosol. D-Sedoheptulose-7-phosphate:thiamin diphosphate glycolaldehydetransferase (EC 2.2.1.1), no gene assigned.
- TPP + D-Xylulose5-phosphate ⇌ Glyceraldehyde3-phosphate + 2-(1,2-Dihydroxyethyl)-TPP in the cytosol. D-xylulose-5-phosphate:thiamin diphosphate glycolaldehydetransferase (EC 2.2.1.1), no gene assigned.
- Glyceraldehyde3-phosphate + Sedoheptulose7-phosphate ⇌ D-Xylulose5-phosphate + alpha-D-Ribose 5-phosphate in the cytosol. Sedoheptulose-7-phosphate:D-glyceraldehyde-3-phosphate glycolaldehyde transferase (EC 2.2.1.1), no gene assigned.
- Glyceraldehyde3-phosphate + 6-O-phosphonato-beta-D-fructofuranose ⇌ D-Xylulose5-phosphate + D-Erythrose4-phosphate in the cytosol. beta-D-Fructose 6-phosphate:D-glyceraldehyde-3-phosphate glycolaldehyde transferase (EC 2.2.1.1), no gene assigned.
- Aminofructose 6-phosphate + alpha-D-Ribose 5-phosphate ⇌ Sedoheptulose7-phosphate + Iminoerythrose 4-phosphate in the cytosol. sedoheptulose-7-phosphate:D-glyceraldehyde-3-phosphate glycolaldehydetransferase (EC 2.2.1.1), no gene assigned.
- TPP + Sedoheptulose7-phosphate ⇌ 2-(1,2-Dihydroxyethyl)-TPP + alpha-D-Ribose 5-phosphate in the cytosol. D-Sedoheptulose-7-phosphate:thiamin diphosphate glycolaldehydetransferase (EC 2.2.1.1), no gene assigned.